1120942.4 (emmamglass/ProbioticsAndWomensHealth): Pyrimidine metabolism
Organism: Schaalia georgiae DSM 6843
36 reactions and 39 genes.
The model file names no subsystems; reactions are grouped by the subsystem or pathway that their identifiers have in BiGG, VMH, KEGG or MetaCyc, so a group may be only a fragment of its pathway.
Identifiers like amy:ADJ76_07465 are KEGG genes, often of other species, which seem to stand in for this genome's matching genes.

1. 5'-Nucleotidase (Dcmp) (rxn29952_c), EC 3.1.3.-, 3.1.3.5
   dCMP + H2O -> Deoxycytidine + Phosphate  (cytosol)
   Genes: amy:ADJ76_07465 or soo:FBF35_08400 or bih:BIP78_1623 or lxl:KDY119_03141

2. Deoxycytidine aminohydrolase (rxn01800_c), EC 3.5.4.14, 3.5.4.5
   H2O + H+ + Deoxycytidine <-> NH3 + Deoxyuridine  (cytosol)
   Genes: soo:FBF35_08375

3. deoxyuridine:orthophosphate 2-deoxy-D-ribosyltransferase (rxn01799_c), EC 2.4.2.1, 2.4.2.23, 2.4.2.3
   Phosphate + Deoxyuridine <-> Uracil + deoxyribose-1-phosphate  (cytosol)
   Genes: air:NCTC12972_01244 or air:NCTC12972_01242 or soo:FBF35_03755 or ols:Olsu_1422

4. UMP diphosphorylase (rxn29942_c), EC 2.4.2.9
   Uracil + PRPP -> UMP + PPi + H+  (cytosol)
   Genes: amy:ADJ76_06940 or soo:FBF35_05230

5. Ump Kinase (rxn32095_c), EC 2.7.4.14, 2.7.4.22, 2.7.4.4
   ATP + H+ + UMP <-> ADP + UDP  (cytosol)
   Genes: soo:FBF35_04710 or soo:FBF35_05430

6. Rxnqt-4150 (rxn31059_c), EC 3.1.3.5
   H2O + UMP -> Uridine + Phosphate  (cytosol)
   Genes: amy:ADJ76_07465 or soo:FBF35_08400 or bih:BIP78_1623 or lxl:KDY119_03141

7. Cytidine Deaminase (rxn33463_c), EC 3.5.4.5
   H2O + H+ + Cytidine <-> NH3 + Uridine  (cytosol)
   Genes: soo:FBF35_08375

8. Thymidine:Phosphate Deoxy-Alpha-D-Ribosyltransferase (rxn01146_c), EC 2.4.2.2, 2.4.2.4
   Phosphate + Thymidine <-> deoxyribose-1-phosphate + Thymine  (cytosol)
   Genes: air:NCTC12972_01244

9. Cytidine-5'-Monophosphate Phosphohydrolase (rxn32982_c), EC 3.1.3.5, 3.1.3.91
   H2O + CMP -> Cytidine + Phosphate  (cytosol)
   Genes: amy:ADJ76_07465 or soo:FBF35_08400 or bih:BIP78_1623 or lxl:KDY119_03141

10. 3-Hydroxypropionate:Nadp+ Oxidoreductase (rxn16149_c), EC 1.1.1.-, 1.1.1.298
   Hydracrylic acid + NADP <-> 3-Oxopropanoate + NADPH + H+  (cytosol)
   Genes: tum:CBW65_02140 or kpd:CW740_11320 or syne:Syn6312_1481

11. CARBPSYN-RXN (rxn38060_c), EC 6.3.5.5
   H2O + 2 ATP + L-Glutamine + H2CO3 -> Carbamoylphosphate + 2 ADP + Phosphate + L-Glutamate + 2 H+  (cytosol)
   Genes: soo:FBF35_05250 or afj:AFERRID_18790 or haxi:HAALTHF_04080n or soo:FBF35_05245

12. ASPCARBTRANS-RXN (rxn35448_c), EC 2.1.3.2
   L-Aspartate + Carbamoylphosphate -> N-Carbamoyl-L-aspartate + Phosphate + H+  (cytosol)
   Genes: soo:FBF35_05235

13. Dihydroorotase (rxn35449_c), EC 3.5.2.3
   H+ + N-Carbamoyl-L-aspartate <-> H2O + S-Dihydroorotate  (cytosol)
   Genes: soo:FBF35_05240

14. (S)-dihydroorotate:quinone oxidoreductase (rxn31423_c), EC 1.3.5.2
   S-Dihydroorotate + Chinone <-> Orotate + Quinol  (cytosol)
   Genes: soo:FBF35_04530

15. OPRT (rxn38243_c), EC 2.4.2.10
   Orotidylic acid + PPi + H+ <-> PRPP + Orotate  (cytosol)
   Genes: soo:FBF35_09160

16. ATP:UDP phosphotransferase (rxn33550_c), EC 2.7.4.6
   ATP + UDP <-> ADP + UTP  (cytosol)
   Genes: amy:ADJ76_02430

17. CTP aminohydrolase (rxn00407_c), EC 3.5.4.13
   H2O + CTP + H+ <-> NH3 + UTP  (cytosol)
   Genes: soo:FBF35_09580

18. Atp:2'-Deoxy-5-Hydroxymethylcytidine-5'-Diphosphate Phosphotransferase (rxn00107_c), EC 2.7.4.6
   2'-Deoxy-5-hydroxymethylcytidine-5'-diphosphate + ATP <-> 2'-Deoxy-5-hydroxymethylcytidine-5'-triphosphate + ADP  (cytosol)
   Genes: amy:ADJ76_02430

19. Cytidylate Kinase (rxn27766_c), EC 2.7.4.14, 2.7.4.25
   ATP + CMP + H+ <-> ADP + CDP  (cytosol)
   Genes: soo:FBF35_05430

20. 2'-Deoxycytidine diphosphate:oxidized-thioredoxin 2'-oxidoreductase (rxn30430_c), EC 1.17.4.1
   CDP + trdrd <-> dCDP + H2O + trdox  (cytosol)
   Genes: soo:FBF35_00560 or amy:ADJ76_07180 or jpo:G7058_09485

21. Dcdp Phosphotransferase (rxn32308_c), EC 2.7.4.6
   ATP + dCDP <-> ADP + dCTP  (cytosol)
   Genes: amy:ADJ76_02430

22. Dctp Deaminase (rxn32567_c), EC 3.5.4.13
   dCTP + H2O + H+ <-> NH3 + dUTP  (cytosol)
   Genes: soo:FBF35_09580

23. Dutp Pyrophosphatase (rxn32257_c), EC 3.6.1.19, 3.6.1.23
   dUTP + H2O -> PPi + 2 H+ + dUMP  (cytosol)
   Genes: cst:CLOST_0588 or soo:FBF35_07070

24. ATP:dUMP phosphotransferase (rxn30447_c), EC 2.7.4.4, 2.7.4.9
   dUMP + ATP + H+ <-> dUDP + ADP  (cytosol)
   Genes: soo:FBF35_01210 or noa:BKM31_46840

25. 2'-Deoxyuridine 5'-diphosphate:oxidized-thioredoxin (rxn30431_c), EC 1.17.4.1
   UDP + trdrd <-> H2O + dUDP + trdox  (cytosol)
   Genes: soo:FBF35_00560 or amy:ADJ76_07180 or jpo:G7058_09485

26. Dudp Phosphotransferase (rxn33340_c), EC 2.7.4.6
   ATP + dUDP <-> ADP + dUTP  (cytosol)
   Genes: amy:ADJ76_02430

27. Thioredoxin Reductase (Nadph) (rxn32758_c), EC 1.6.4.5, 1.8.1.9
   trdox + NADPH + H+ <-> trdrd + NADP  (cytosol)
   Genes: sli:Slin_6098 or mmc:Mmcs_5310 or soo:FBF35_00085

28. 5'-Nucleotidase (Dump) (rxn29956_c), EC 3.1.3.5
   H2O + dUMP -> Deoxyuridine + Phosphate  (cytosol)
   Genes: amy:ADJ76_07465 or soo:FBF35_08400 or bih:BIP78_1623 or lxl:KDY119_03141

29. 5,10-Methylenetetrahydrofolate:dUMP C-methyltransferase (rxn32556_c), EC 2.1.1.45
   5-10-Methylenetetrahydrofolate + dUMP -> dTMP + Dihydrofolate  (cytosol)
   Genes: soo:FBF35_06945

30. Thymidylate Kinase (rxn33672_c), EC 2.7.4.12, 2.7.4.13, 2.7.4.9
   dTMP + ATP + H+ <-> dTDP + ADP  (cytosol)
   Genes: soo:FBF35_01210 or noa:BKM31_46840

31. Dtdp Phosphotransferase (rxn32898_c), EC 2.7.4.6
   ATP + dTDP <-> ADP + TTP  (cytosol)
   Genes: amy:ADJ76_02430

32. 5'-nucleotidase (dTMP) (rxn29955_c), EC 3.1.3.35, 3.1.3.5
   H2O + dTMP -> Thymidine + Phosphate  (cytosol)
   Genes: amy:ADJ76_07465 or soo:FBF35_08400 or bih:BIP78_1623 or lxl:KDY119_03141

33. Cytidylate Kinase (rxn28376_c), EC 2.7.4.14, 2.7.4.25
   ATP + H+ + dCMP <-> ADP + dCDP  (cytosol)
   Genes: soo:FBF35_05430

34. ATP:CDP phosphotransferase (rxn32981_c), EC 2.7.4.6
   ATP + CDP <-> ADP + CTP  (cytosol)
   Genes: amy:ADJ76_02430

35. Cytidine-5'-Monophosphate Phosphoribohydrolase (rxn15049_c), EC 3.2.2.10
   H2O + CMP <-> Cytosine + alpha-D-Ribose 5-phosphate  (cytosol)
   Genes: gap:GAPWK_2506

36. ODCase (rxn38244_c), EC 4.1.1.23
   H+ + Orotidylic acid -> CO2 + UMP  (cytosol)
   Genes: soo:FBF35_05255

Genes: soo:FBF35_04530, amy:ADJ76_06940, soo:FBF35_05230, soo:FBF35_01210, noa:BKM31_46840, sli:Slin_6098, mmc:Mmcs_5310, soo:FBF35_00085, soo:FBF35_04710, soo:FBF35_05430, amy:ADJ76_07465, soo:FBF35_08400, bih:BIP78_1623, lxl:KDY119_03141, tum:CBW65_02140, kpd:CW740_11320, syne:Syn6312_1481, soo:FBF35_06945, cst:CLOST_0588, soo:FBF35_07070, air:NCTC12972_01244, air:NCTC12972_01242, soo:FBF35_03755, ols:Olsu_1422, soo:FBF35_05250, afj:AFERRID_18790, haxi:HAALTHF_04080n, soo:FBF35_05245, soo:FBF35_00560, amy:ADJ76_07180, jpo:G7058_09485, soo:FBF35_09580, soo:FBF35_05235, amy:ADJ76_02430, soo:FBF35_08375, gap:GAPWK_2506, soo:FBF35_05240, soo:FBF35_09160, soo:FBF35_05255